One subsystem of KBase model GCF_001078275.1, a genome-scale metabolic model of Bordetella hinzii: 4 reactions and 7 genes.
The model file names no subsystems; reactions are grouped by the subsystem or pathway that their identifiers have in BiGG, VMH, KEGG or MetaCyc, so a group may be only a fragment of its pathway.

1. D-Galactonate hydro-lyase, EC 4.2.1.6
   D-Galactonate => H2O + 2-Dehydro-3-deoxy-D-galactonate  (cytosol)
   Genes: ACR54_RS02140
   KEGG R03033

2. ATP:2-dehydro-3-deoxy-galactonokinase, EC 2.7.1.178, 2.7.1.58
   ATP + 2-Dehydro-3-deoxy-D-galactonate <=> ADP + H+ + 2-Dehydro-3-deoxy-D-galactonate 6-phosphate  (cytosol)
   Genes: ACR54_RS02150
   KEGG R03387

3. 2-dehydro-3-deoxy-D-galactonate-6-phosphate D-glyceraldehyde-3-phosphate-lyase (pyruvate-forming), EC 4.1.2.21, 4.1.2.55
   2-Dehydro-3-deoxy-D-galactonate 6-phosphate <=> Pyruvate + Glyceraldehyde3-phosphate  (cytosol)
   Genes: ACR54_RS02145
   KEGG R01064

4. UDPglucose 4-epimerase, EC 5.1.3.2
   UDP-glucose <=> UDP-galactose  (cytosol)
   Genes: ACR54_RS02280 and ACR54_RS03530 and ACR54_RS00470 and ACR54_RS00475
   KEGG R00291

Genes: ACR54_RS02140, ACR54_RS02280, ACR54_RS03530, ACR54_RS00470, ACR54_RS00475, ACR54_RS02150, ACR54_RS02145

Subsystem: Galactose metabolism